Lactobacillus gasseri SJ-9E-US (Tjmoutinho/Lactobacillus): genome-scale metabolic model of Lactobacillus gasseri
File 575603.3.xml in the GitHub repository Tjmoutinho/Lactobacillus.

The model has 881 reactions, 954 metabolites and 398 genes. Metabolites by compartment: cytosol 862, extracellular 92.
The model file names no subsystems; reactions are grouped by the subsystem or pathway that their identifiers have in BiGG, VMH, KEGG or MetaCyc, so a group may be only a fragment of its pathway.

Subsystems (reactions, genes):
- Reactions with no subsystem: 245, 173
- Transport: 96, 62
- Exchange and demand reactions: 93, 0
- Purine metabolism: 41, 29
- Pyrimidine metabolism: 41, 35
- Glycolysis / Gluconeogenesis: 17, 26
- Galactose metabolism: 17, 17
- Porphyrin and chlorophyll metabolism: 15, 1
- Amino sugar and nucleotide sugar metabolism: 14, 12
- Pentose phosphate pathway: 12, 13
- Glycine, serine and threonine metabolism: 11, 9
- Starch and sucrose metabolism: 10, 8
- Nicotinate and nicotinamide metabolism: 10, 10
- Pantothenate and CoA biosynthesis: 9, 4
- Alanine, aspartate and glutamate metabolism: 9, 9
- Terpenoid backbone biosynthesis: 9, 8
- Glycerophospholipid metabolism: 8, 7
- One carbon pool by folate: 8, 5
- Peptidoglycan biosynthesis: 7, 4
- Pentose and glucuronate interconversions: 7, 7
- Naphthalene degradation: 7, 2
- Ubiquinone and other terpenoid-quinone biosynthesis: 7, 1
- Propanoate metabolism: 6, 9
- Primary bile acid biosynthesis: 6, 2
- Vitamin B6 metabolism: 6, 4
- Arginine and proline metabolism: 6, 3
- Pyruvate metabolism: 6, 8
- Fatty acid elongation: 6, 1
- Anthocyanin biosynthesis: 6, 1
- Thiamine metabolism: 6, 5
- Streptomycin biosynthesis: 5, 6
- Tryptophan metabolism: 5, 2
- Fructose and mannose metabolism: 5, 6
- Cysteine and methionine metabolism: 4, 6
- Atrazine degradation: 4, 3
- Retinol metabolism: 4, 2
- Histidine metabolism: 4, 5
- Tyrosine metabolism: 4, 3
- Geraniol degradation: 3, 1
- Glyoxylate and dicarboxylate metabolism: 3, 3
- Riboflavin metabolism: 3, 2
- Lysine biosynthesis: 3, 0
- Drug metabolism - cytochrome P450: 3, 1
- Glutathione metabolism: 3, 3
- Valine, leucine and isoleucine degradation: 3, 1
- D-Glutamine and D-glutamate metabolism: 3, 2
- Limonene and pinene degradation: 2, 1
- Methane metabolism: 2, 4
- Citrate cycle (TCA cycle): 2, 2
- Ascorbate and aldarate metabolism: 2, 2
- Taurine and hypotaurine metabolism: 2, 3
- Phenylalanine metabolism: 2, 2
- Fatty Acid Degradation: 2, 2
- Steroid biosynthesis: 2, 1
- Sphingolipid metabolism: 2, 2
- Carbon fixation in photosynthetic organisms: 2, 2
- Ether lipid metabolism: 2, 1
- Polycyclic aromatic hydrocarbon degradation: 2, 1
- Chloroalkane and chloroalkene degradation: 2, 1
- D-Alanine metabolism: 2, 2
- Carotenoid biosynthesis: 2, 2
- Benzoate degradation: 2, 1
- C5-Branched dibasic acid metabolism: 2, 2
- Folate biosynthesis: 2, 1
- Fatty acid biosynthesis: 2, 0
- glycine betaine biosynthesis IV (from glycine): 2, 0
- superpathway of chorismate metabolism: 2, 0
- S-adenosyl-L-methionine cycle I: 1, 1
- (aminomethyl)phosphonate degradation: 1, 1
- beta-Alanine metabolism: 1, 1
- Phosphonate and phosphinate metabolism: 1, 1
- pyruvate fermentation to opines: 1, 1
- L-proline biosynthesis II (from arginine): 1, 2
- poly(ribitol phosphate) wall teichoic acid biosynthesis I (B. subtilis): 1, 1
- fructan biosynthesis: 1, 2
- glycerol degradation I: 1, 1
- citrate lyase activation: 1, 1
- Inositol phosphate metabolism: 1, 1
- Clavulanic acid biosynthesis: 1, 1
- Synthesis and degradation of ketone bodies: 1, 1
- succinoglycan biosynthesis: 1, 1
- Lysine degradation: 1, 0
- Flavone and flavonol biosynthesis: 1, 1
- Butanoate metabolism: 1, 1
- rubber biosynthesis: 1, 1
- Nitrogen metabolism: 1, 1
- sophoraflavanone G biosynthesis: 1, 1
- heterolactic fermentation: 1, 1
- ATP biosynthesis: 1, 4
- Lipopolysaccharide biosynthesis: 1, 1
- superpathway of methylglyoxal degradation: 1, 1
- aerobic respiration I (cytochrome c): 1, 1
- dibenzothiophene desulfurization: 1, 1
- Cyanoamino acid metabolism: 1, 1
- Metabolism of xenobiotics by cytochrome P450: 1, 1
- Glycosphingolipid biosynthesis - ganglio series: 1, 1
- L-lysine biosynthesis V: 1, 1
- Glycerolipid metabolism: 1, 1
- Drug metabolism - other enzymes: 1, 1
- sedoheptulose bisphosphate bypass: 1, 3
- pentose phosphate pathway (oxidative branch) I: 1, 1
- superpathway of pentose and pentitol degradation: 1, 2
- L-isoleucine degradation I: 1, 0
- L-leucine degradation I: 1, 0
- Valine, leucine and isoleucine biosynthesis: 1, 0
- enterobacterial common antigen biosynthesis: 1, 0

Biomass reaction GramPositiveBiomass auto biomass: 41.2914 ATP + 0.00793966 NAD + 0.00793966 NADP + 0.00793966 CoA + 0.00793966 FAD + 0.00793966 Pyridoxal phosphate + 0.00793966 S-Adenosyl-L-methionine + 0.261005 L-Glutamate + 0.00793966 Heme + 0.00793966 Mn2+ + 0.409331 Glycine + 0.00793966 Zn2+ + 0.267561 L-Alanine + 0.0424026 GTP + 0.323695 L-Lysine + 0.148326 L-Aspartate + 0.00793966 GSH + 0.00793966 Sulfate + 0.193398 L-Arginine + 0.0261242 CTP + 0.261005 L-Glutamine + 0.216753 L-Serine + 0.00793966 TPP + 0.00793966 Cu2+ + 0.113498 L-Methionine + 0.0282247 UTP + 0.00793966 Ca2+ + 0.0544956 L-Tryptophan + 0.176189 L-Phenylalanine + 41.257 H+ + 0.11104 L-Tyrosine + 0.056954 L-Cysteine + 0.00793966 Tetrahydrofolate + 0.00793966 Cl- + 0.34746 L-Leucine + 0.0174946 dATP + 0.00793966 Putrescine + 0.0819482 L-Histidine + 0.161028 L-Proline + 0.148326 L-Asparagine + 0.00793966 Co2+ + 0.307716 L-Valine + 0.186842 L-Threonine + 0.00793966 Calomide + 0.00793966 10-Formyltetrahydrofolate + 0.00793966 K+ + 0.00793966 Riboflavin + 0.00938296 dGTP + 0.00793966 Mg + 0.00793966 Spermidine + 0.270429 L-Isoleucine + 0.00793966 5-Methyltetrahydrofolate + 0.00938296 dCTP + 0.0174946 TTP + 0.00793966 Siroheme + 0.00180606 Bactoprenyl diphosphate + 0.00793966 Fe2+ + 0.00793966 fe3 + 0.00180606 tcam + 0.00793966 ACP + 0.00793966 2-Demethylmenaquinone 8 + 0.00793966 Menaquinone 8 + 0.00858713 phosphatidylethanolamine dioctadecanoyl + 0.00858713 Phosphatidylglycerol dioctadecanoyl + 0.00793966 Ubiquinone-8 + 0.00180606 Peptidoglycan polymer (n subunits) + 0.00180606 glycerol teichoic acid (n=45), linked, unsubstituted + 0.00180606 glycerol teichoic acid (n=45), linked, D-ala substituted + 0.00180606 glycerol teichoic acid (n=45), linked, glucose substituted + 0.00858713 Diisoheptadecanoylphosphatidylethanolamine + 0.00858713 Dianteisoheptadecanoylphosphatidylethanolamine + 0.00858713 Diisoheptadecanoylphosphatidylglycerol + 0.00858713 Dianteisoheptadecanoylphosphatidylglycerol + 0.00180606 Stearoyllipoteichoic acid (n=24), linked, unsubstituted + 0.00180606 Isoheptadecanoyllipoteichoic acid (n=24), linked, unsubstituted + 0.00180606 Anteisoheptadecanoyllipoteichoic acid (n=24), linked, unsubstituted + 0.00180606 Stearoyllipoteichoic acid (n=24), linked, glucose substituted + 0.00180606 Isoheptadecanoyllipoteichoic acid (n=24), linked, glucose substituted + 0.00180606 Anteisoheptadecanoyllipoteichoic acid (n=24), linked, glucose substituted + 0.00180606 Stearoyllipoteichoic acid (n=24), linked, N-acetyl-D-glucosamine + 0.00180606 Isoheptadecanoyllipoteichoic acid (n=24), linked, N-acetyl-D-glucosamine + 0.00180606 Anteisoheptadecanoyllipoteichoic acid (n=24), linked, N-acetyl-D-glucosamine + 0.00180606 Stearoyllipoteichoic acid (n=24), linked, D-alanine substituted + 0.00180606 Isoheptadecanoyllipoteichoic acid (n=24), linked, D-alanine substituted + 0.00180606 Anteisoheptadecanoyllipoteichoic acid (n=24), linked, D-alanine substituted + 0.00858713 Stearoylcardiolipin (B. subtilis) + 0.00858713 Isoheptadecanoylcardiolipin (B. subtilis) + 0.00858713 Anteisoheptadecanoylcardiolipin (B. subtilis) + Protein biosynthesis + DNA replication + RNA transcription => 45.354 H2O + 41.257 ADP + 41.2491 Phosphate + 0.184901 PPi + 0.00793966 Dimethylbenzimidazole + 0.00793966 Cobinamide + Biomass + 0.00793966 apo-ACP + 0.00722423 Peptidoglycan polymer (n-1 subunits)